iUTI89_1310 (pascalaldo/bigg_models_data): Methionine Metabolism
Organism: an organism or community that the file does not name
14 reactions and 13 genes.

1. S-adenosylhomocysteine nucleosidase (AHCYSNS), EC 3.2.2.9
   H2O + S-Adenosyl-L-homocysteine => S-Ribosyl-L-homocysteine + Adenine  (cytosol)
   Genes: UTI89_C0175

2. S-ribosylhomocysteine cleavage enzyme (RHCCE), EC 4.4.1.21
   S-Ribosyl-L-homocysteine => L-Homocysteine + 4,5-dihydroxy-2,3-pentanedione  (cytosol)
   Genes: UTI89_C3049

3. 4,5-dihydroxy-2,3-pentanedione cyclization (spontaneous) (DHPTDCs2)
   4,5-dihydroxy-2,3-pentanedione => (2R,4S)-2-methyl-2,4-dihydroxydihydrofuran-3-one  (cytosol)
   Genes: none (spontaneous)

4. (2R,4S)-2-methyl-2,3,3,4-tetrahydroxytetrahydrofuran synthesis (spontaneous) (MTHTHFSs)
   (2R,4S)-2-methyl-2,4-dihydroxydihydrofuran-3-one + H2O => (2R,4S)-2-methyl-2,3,3,4-tetrahydroxytetrahydrofuran  (cytosol)
   Genes: none (spontaneous)

5. 4 5 dihydroxy 2 3 pentanedione cyclization spontaneous (DHPTDCs)
   4,5-dihydroxy-2,3-pentanedione => 4-hydroxy-5-methyl-3-2H-furanone + H2O  (cytosol)
   Genes: none (spontaneous)

6. methionine synthase (METS), EC 2.1.1.13
   L-Homocysteine + 5-Methyltetrahydrofolate => H+ + 5,6,7,8-Tetrahydrofolate + L-Methionine  (cytosol)
   Genes: UTI89_C4577 or UTI89_C4393

7. methionine adenosyltransferase (METAT), EC 2.5.1.6
   ATP + L-Methionine + H2O => Phosphate + S-Adenosyl-L-methionine + Diphosphate  (cytosol)
   Genes: UTI89_C3331

8. methionine oxidation (spontaneous) (METOX1s)
   Hydrogen peroxide + L-Methionine => L-Methionine Sulfoxide + H2O  (cytosol)
   Genes: none (spontaneous)

9. L-methionine-S-oxide reductase (METSOXR1), EC 1.8.4.13, 1.8.4.14
   Reduced thioredoxin + L-Methionine Sulfoxide => L-Methionine + H2O + Oxidized thioredoxin  (cytosol)
   Genes: (UTI89_C4827 and UTI89_C2905) or (UTI89_C4827 and UTI89_C4335)

10. methionine oxidation 2 (spontaneous) (METOX2s)
   Hydrogen peroxide + L-Methionine => L-methionine-R-sulfoxide + H2O  (cytosol)
   Genes: none (spontaneous)

11. L-methionine-R-sulfoxide reductase (METSOXR2), EC 1.8.4.14
   Reduced thioredoxin + L-methionine-R-sulfoxide => L-Methionine + H2O + Oxidized thioredoxin  (cytosol)
   Genes: (UTI89_C1974 and UTI89_C2905) or (UTI89_C1974 and UTI89_C4335)

12. homoserine O-succinyltransferase (HSST), EC 2.3.1.46
   Succinyl-CoA + L-Homoserine => CoA + O-Succinyl-L-homoserine  (cytosol)
   Genes: UTI89_C4572

13. O-succinylhomoserine lyase (L-cysteine) (SHSL1), EC 2.5.1.48
   O-Succinyl-L-homoserine + L-Cysteine => Succinate + H+ + L-Cystathionine  (cytosol)
   Genes: UTI89_C4524

14. cystathionine b-lyase (CYSTL), EC 4.4.1.8
   H2O + L-Cystathionine => Pyruvate + Ammonium + L-Homocysteine  (cytosol)
   Genes: UTI89_C1810 or UTI89_C3428

Genes: UTI89_C0175, UTI89_C1810, UTI89_C3428, UTI89_C4572, UTI89_C3331, UTI89_C4577, UTI89_C4393, UTI89_C4827, UTI89_C2905, UTI89_C4335, UTI89_C1974, UTI89_C3049, UTI89_C4524